Model Exported from COBRA Toolbox (Lishijiagg/GEMs-butyrate): Bile acid metabolism
Organism: Bacteroides fragilis 638R
3 reactions and 1 gene.

- Cholate + NAD+ ⇌ 3alpha,12alpha-Dihydroxy-7-oxo-5beta-cholanate + H+ + NADH in the cytoplasm. 7-alpha-hydroxysteroid dehydrogenase, encoded by 862962.3.peg.3461.
- Cholate [periplasm] + NAD+ [cytoplasm] ⇌ 3alpha,12alpha-Dihydroxy-7-oxo-5beta-cholanate [periplasm] + H+ [cytoplasm] + NADH [cytoplasm]. 7-alpha hydroxysteroid dehydrogenase, NAD+ dependent, cholate specific, periplasmatic, no gene assigned.
- chenodeoxycholate [periplasm] + NAD+ [cytoplasm] ⇌ 7-Dehydrochenodeoxycholate [periplasm] + H+ [cytoplasm] + NADH [cytoplasm]. 7-alpha hydroxysteroid dehydrogenase, NAD+ dependent, chenodeoxycholate specific, periplasmatic, no gene assigned.